Cardiolipin Biosynthesis CL(11:0/11:0/17:0/19:0) (PW258782)

Organism: Mus musculus
Category: Metabolic
Propagated by homology from PW184282

Summary
Cardiolipin (CL) is an important component of the inner mitochondrial membrane where it constitutes about 20% of the total lipid composition. It is essential for the optimal function of numerous enzymes that are involved in mitochondrial energy metabolism (Wikipedia). Cardiolipin biosynthesis occurs mainly in the mitochondria, but there also exists an alternative synthesis route for CDP-diacylglycerol that takes place in the endoplasmic reticulum. This second route may supplement this pathway. All membrane-localized enzymes are coloured dark green in the image. First, dihydroxyacetone phosphate (or glycerone phosphate) from glycolysis is used by the cytosolic enzyme glycerol-3-phosphate dehydrogenase [NAD(+)] to synthesize sn-glycerol 3-phosphate. Second, the mitochondrial outer membrane enzyme glycerol-3-phosphate acyltransferase esterifies an acyl-group to the sn-1 position of sn-glycerol 3-phosphate to form 1-acyl-sn-glycerol 3-phosphate (lysophosphatidic acid or LPA). Third, the enzyme 1-acyl-sn-glycerol-3-phosphate acyltransferase converts LPA into phosphatidic acid (PA or 1,2-diacyl-sn-glycerol 3-phosphate) by esterifying an acyl-group to the sn-2 position of the glycerol backbone. PA is then transferred to the inner mitochondrial membrane to continue cardiolipin synthesis. Fourth, magnesium-dependent phosphatidate cytidylyltransferase catalyzes the conversion of PA into CDP-diacylglycerol. Fifth, CDP-diacylglycerol--glycerol-3-phosphate 3-phosphatidyltransferase synthesizes phosphatidylglycerophosphate (PGP). Sixth, phosphatidylglycerophosphatase and protein-tyrosine phosphatase dephosphorylates PGP to form phosphatidylglycerol (PG). Last, cardiolipin synthase catalyzes the synthesis of cardiolipin by transferring a phosphatidyl group from a second CDP-diacylglycerol to PG. It requires a divalent metal cation cofactor.